Cardiolipin Biosynthesis CL(a-13:0/i-19:0/i-19:0/i-22:0)[rac] (SMP0468515)

Organism: Homo sapiens
Category: Metabolite Pathway / Metabolic

Description:
Cardiolipin (CL) is an important component of the inner mitochondrial membrane where it constitutes about 20% of the total lipid composition. It is essential for the optimal function of numerous enzymes that are involved in mitochondrial energy metabolism (Wikipedia). Cardiolipin biosynthesis occurs mainly in the mitochondria, but there also exists an alternative synthesis route for CDP-diacylglycerol that takes place in the endoplasmic reticulum. This second route may supplement this pathway. All membrane-localized enzymes are coloured dark green in the image. First, dihydroxyacetone phosphate (or glycerone phosphate) from glycolysis is used by the cytosolic enzyme glycerol-3-phosphate dehydrogenase [NAD(+)] to synthesize sn-glycerol 3-phosphate. Second, the mitochondrial outer membrane enzyme glycerol-3-phosphate acyltransferase esterifies an acyl-group to the sn-1 position of sn-glycerol 3-phosphate to form 1-acyl-sn-glycerol 3-phosphate (lysophosphatidic acid or LPA). Third, the enzyme 1-acyl-sn-glycerol-3-phosphate acyltransferase converts LPA into phosphatidic acid (PA or 1,2-diacyl-sn-glycerol 3-phosphate) by esterifying an acyl-group to the sn-2 position of the glycerol backbone. PA is then transferred to the inner mitochondrial membrane to continue cardiolipin synthesis. Fourth, magnesium-dependent phosphatidate cytidylyltransferase catalyzes the conversion of PA into CDP-diacylglycerol. Fifth, CDP-diacylglycerol--glycerol-3-phosphate 3-phosphatidyltransferase synthesizes phosphatidylglycerophosphate (PGP). Sixth, phosphatidylglycerophosphatase and protein-tyrosine phosphatase dephosphorylates PGP to form phosphatidylglycerol (PG). Last, cardiolipin synthase catalyzes the synthesis of cardiolipin by transferring a phosphatidyl group from a second CDP-diacylglycerol to PG. It requires a divalent metal cation cofactor.

References:
PMID 16678169, PMID 21173190, PMID 22409430, PMID 18238778, PMID 16460752, PMID 24549054, PMID 7772607, PMID 14702039, PMID 17974005